A KEGG organism pathway
Organism: Pseudomonas aeruginosa c7447m (Prokaryotes > Bacteria > other Gammaproteobacteria > Pseudomonas)
Derived from the reference map by orthology, which does not show that the pathway is active here.

## Reactions
- L-4-Hydroxyphenylglycine + L-Arginine + L-Serine => Nocardicin G. 5 ATP + 3 L-4-Hydroxyphenylglycine + L-Arginine + L-Serine + H2O <=> 5 AMP + 5 Diphosphate + Nocardicin G + L-4-Hydroxyphenylglycyl-L-arginine (R10880). Catalysed by MbtH protein: M802_2481.
- L-Aspartate => 4-Phospho-L-aspartate. ATP + L-Aspartate <=> ADP + 4-Phospho-L-aspartate (R00480, EC 2.7.2.4). Catalysed by aspartate kinase: M802_928.
- Sulfate => Adenylyl sulfate. ATP + Sulfate <=> Diphosphate + Adenylyl sulfate (R00529, EC 2.7.7.4). Catalysed by bifunctional enzyme CysN/CysC: cysN_C (M802_4585); sulfate adenylyltransferase subunit 2: cysD (M802_4586).
- Pyruvate + L-Aspartate 4-semialdehyde => (2S,4S)-4-Hydroxy-2,3,4,5-tetrahydrodipicolinate. L-Aspartate 4-semialdehyde + Pyruvate <=> (2S,4S)-4-Hydroxy-2,3,4,5-tetrahydrodipicolinate + H2O (R10147, EC 4.3.3.7). Catalysed by 4-hydroxy-tetrahydrodipicolinate synthase: dapA (M802_1040), M802_228, M802_4318.
- (2S,4S)-4-Hydroxy-2,3,4,5-tetrahydrodipicolinate => 2,3,4,5-Tetrahydrodipicolinate. 2,3,4,5-Tetrahydrodipicolinate + NAD+ + H2O <=> (2S,4S)-4-Hydroxy-2,3,4,5-tetrahydrodipicolinate + NADH + H+ (R04198, EC 1.17.1.8). Catalysed by 4-hydroxy-tetrahydrodipicolinate reductase: dapB (M802_4922).
- (2S,4S)-4-Hydroxy-2,3,4,5-tetrahydrodipicolinate => 2,3,4,5-Tetrahydrodipicolinate. 2,3,4,5-Tetrahydrodipicolinate + NADP+ + H2O <=> (2S,4S)-4-Hydroxy-2,3,4,5-tetrahydrodipicolinate + NADPH + H+ (R04199, EC 1.17.1.8). Catalysed by 4-hydroxy-tetrahydrodipicolinate reductase: dapB.

## Other genes on the map
- asd (M802_3224): aspartate-semialdehyde dehydrogenase [K00133; EC 1.2.1.11]

## Compounds on the reference map, across all species
S-Adenosyl-L-methionine; Pyruvate; L-Aspartate; Sulfate; L-Arginine; L-Serine; L-Tyrosine; L-Threonine; Adenylyl sulfate; L-Aspartate 4-semialdehyde; Isonocardicin A; 3-(4-Hydroxyphenyl)pyruvate; Nocardicin E; Nocardicin A; 4-Phospho-L-aspartate; (S)-4-Hydroxymandelate; 4-Hydroxyphenylglyoxylate; 2,3,4,5-Tetrahydrodipicolinate; N-Acetyl-L-2-amino-6-oxopimelate; L-4-Hydroxyphenylglycine; SQ 26180; Nocardicin C; Isonocardicin C; Nocardicin G; (2S,4S)-4-Hydroxy-2,3,4,5-tetrahydrodipicolinate; C20911; C20912; C20913; C20914; C20915; C20916; Tabtoxin; Tabtoxinine-beta-lactam; Isotabtoxin; Tabtoxinine-delta-lactam; N1-Acetyl-tabtoxinine-beta-lactam; Sulfazecin; MM 42842; 3alpha-Hydroxy-3-aminoacylmonobactamic acid

This pathway is Monobactam biosynthesis - Pseudomonas aeruginosa c7447m.
KEGG pathway paec00261
Class: Metabolism > Biosynthesis of other secondary metabolites

Monobactams are beta-lactam antibiotics containing a monocyclic beta-lactam nucleus, which is structurally different from penicillin and cephalosporin core structures with another fused ring. This diagram shows biosynthesis of nocardicin A, a naturally occurring monobactam, via the pentapeptide formed by condensation of L-4-hydroxyphenylglycine (L-pHPG), L-arginine and L-serine. Other naturally occurring monobactams are also shown but the biosynthetic pathway is not yet fully characterized. Sulfazecin and other 3-aminomonobactamic acid derivatives are derived from serine or threonine, and tabtoxinine-beta-lactam is a phytotoxin. Aztreonam, a synthetic monobactam originally isolated as SQ 26,180 from Chromobacterium violaceum, is the first clinically used monobactam.

## Related pathways
- Alanine, aspartate and glutamate metabolism; Glycine, serine and threonine metabolism; Lysine biosynthesis; Phenylalanine, tyrosine and tryptophan biosynthesis
